SRR9205599.asm1 (Gibbons-Lab/2021_microbiome_course_data): Nucleotide Salvage Pathway
Organism: an organism or community that the file does not name
119 reactions and 61 genes.
The model file names no subsystems; reactions are grouped by the subsystem or pathway that their identifiers have in BiGG, VMH, KEGG or MetaCyc, so a group may be only a fragment of its pathway.

- 3 UMP + H2O → Phosphate + Uridine in the periplasm. 3'-nucleotidase (UMP) (periplasm) (EC 3.1.3.6), encoded by k141_88_62.
- 3 CMP + H2O → Cytidine + Phosphate in the periplasm. 3'-nucleotidase (CMP) (periplasm) (EC 3.1.3.6), encoded by k141_36_16 or k141_88_62.
- 3 AMP + H2O → Adenosine + Phosphate in the periplasm. 3'-nucleotidase (AMP) (periplasm) (EC 3.1.3.6), encoded by k141_36_16 or k141_88_62.
- Guanosine 3 phosphate + H2O → Guanosine + Phosphate in the periplasm. 3'-nucleotidase (GMP) (periplasm) (EC 3.1.3.6), encoded by k141_88_62.
- AMP + ATP ⇌ 2 ADP in the cytosol. Adenylate kinase (EC 2.7.4.3), encoded by k141_90_6.
- AMP + GTP ⇌ ADP + GDP in the cytosol. Adentylate kinase (GTP) (EC 2.7.4.10, 2.7.4.4), encoded by k141_90_6.
- ATP → CAMP + Diphosphate in the cytosol. Adenylate cyclase (EC 4.6.1.1), no gene assigned.
- CAMP + H2O → AMP + H+ in the cytosol. 3',5'-cyclic-nucleotide phosphodiesterase (EC 3.1.4.17, 3.1.4.53), encoded by k141_110_98.
- ADPribose + H2O → AMP + 2 H+ + Alpha-D-Ribose 5-phosphate in the cytosol. ADPribose diphosphatase (EC 3.6.1.13), encoded by k141_102_78.
- AMP + H2O → Adenine + Alpha-D-Ribose 5-phosphate in the cytosol. AMP nucleosidase (EC 3.2.2.4), encoded by k141_44_10.
- Adenine + 5-Phospho-alpha-D-ribose 1-diphosphate → AMP + Diphosphate in the cytosol. Adenine phosphoribosyltransferase (EC 2.4.2.7, 2.4.2.8), encoded by k141_116_170 or k141_118_4 or k141_39_51 or k141_90_5.
- Adenosine + Phosphate ⇌ Adenine + Alpha-D-Ribose 1-phosphate in the cytosol. Purine-nucleoside phosphorylase (Adenosine) (EC 2.4.2.1), encoded by k141_106_15 or k141_52_37.
- Deoxyadenosine + Phosphate ⇌ 2-Deoxy-D-ribose 1-phosphate + Adenine in the cytosol. Purine-nucleoside phosphorylase (Deoxyadenosine) (EC 2.4.2.1), encoded by k141_106_15 or k141_52_37.
- Deoxyuridine + Phosphate ⇌ 2-Deoxy-D-ribose 1-phosphate + Uracil in the cytosol. Deoxyuridine phosphorylase (EC 2.4.2.1, 2.4.2.2, 2.4.2.3, 2.4.2.4), encoded by k141_106_15 or k141_52_37.
- Deoxyguanosine + Phosphate ⇌ 2-Deoxy-D-ribose 1-phosphate + Guanine in the cytosol. Purine-nucleoside phosphorylase (Deoxyguanosine) (EC 2.4.2.1, 2.4.2.4), encoded by k141_106_15 or k141_52_37.
- Deoxyinosine + Phosphate ⇌ 2-Deoxy-D-ribose 1-phosphate + Hypoxanthine in the cytosol. Purine-nucleoside phosphorylase (Deoxyinosine) (EC 2.4.2.1, 2.4.2.4), encoded by k141_106_15 or k141_52_37.
- Phosphate + Thymidine ⇌ 2-Deoxy-D-ribose 1-phosphate + Thymine in the cytosol. Thymidine phosphorylase (EC 2.4.2.2, 2.4.2.4), encoded by k141_106_15.
- Hypoxanthine + 5-Phospho-alpha-D-ribose 1-diphosphate → IMP + Diphosphate in the cytosol. Hypoxanthine phosphoribosyltransferase (Hypoxanthine) (EC 2.4.2.8), encoded by k141_90_5.
- H2O + IMP → Inosine + Phosphate in the cytosol. 5'-nucleotidase (IMP) (EC 3.1.3.5, 3.1.3.99), encoded by k141_36_16.
- Inosine + Phosphate ⇌ Hypoxanthine + Alpha-D-Ribose 1-phosphate in the cytosol. Purine-nucleoside phosphorylase (Inosine) (EC 2.4.2.1, 2.4.2.15), encoded by k141_106_15 or k141_52_37.
- Guanosine + Phosphate ⇌ Guanine + Alpha-D-Ribose 1-phosphate in the cytosol. Purine-nucleoside phosphorylase (Guanosine) (EC 2.4.2.1, 2.4.2.15), encoded by k141_106_15 or k141_52_37.
- Guanine + H2O + H+ → Ammonium + Xanthine in the cytosol. Guanine deaminase (EC 3.5.4.3), encoded by k141_39_146.
- Phosphate + Xanthosine ⇌ Alpha-D-Ribose 1-phosphate + Xanthine in the cytosol. Purine-nucleoside phosphorylase (Xanthosine) (EC 2.4.2.-, 2.4.2.1), encoded by k141_106_15.
- 5-Phospho-alpha-D-ribose 1-diphosphate + Xanthine → Diphosphate + Xanthosine 5'-phosphate in the cytosol. Xanthine phosphoribosyltransferase (EC 2.4.2.22, 2.4.2.8), encoded by k141_39_51 or k141_90_5.
- H2O + Xanthosine 5'-phosphate → Phosphate + Xanthosine in the cytosol. 5'-nucleotidase (XMP) (EC 3.1.3.5), encoded by k141_33_12 or k141_36_16.
- Guanine + 5-Phospho-alpha-D-ribose 1-diphosphate → GMP + Diphosphate in the cytosol. Guanine phosphoribosyltransferase (EC 2.4.2.22, 2.4.2.7, 2.4.2.8), encoded by k141_116_170 or k141_118_4 or k141_90_5.
- ATP + GMP ⇌ ADP + GDP in the cytosol. Guanylate kinase (GMP:ATP) (EC 2.7.4.8), encoded by k141_125_33.
- GMP + H2O → Guanosine + Phosphate in the cytosol. 5'-nucleotidase (GMP) (EC 3.1.3.5), encoded by k141_33_12 or k141_36_16.
- 5,6-dihydrouracil + Nicotinamide adenine dinucleotide ⇌ H+ + Nicotinamide adenine dinucleotide - reduced + Uracil in the cytosol. Dihydrouracil dehydrogenase (NAD) (EC 1.3.1.1), encoded by k141_144_47.
- 5-Phospho-alpha-D-ribose 1-diphosphate + Uracil → Diphosphate + UMP in the cytosol. Uracil phosphoribosyltransferase (EC 2.4.2.9), encoded by k141_102_30.
- H2O + UMP → Phosphate + Uridine in the cytosol. 5'-nucleotidase (UMP) (EC 3.1.3.5), encoded by k141_33_12 or k141_36_16.
- ATP + Uridine → ADP + H+ + UMP in the cytosol. Uridine kinase  ATPUridine (EC 2.7.1.213, 2.7.1.48), encoded by k141_33_42 or k141_80_59.
- ATP + UMP ⇌ ADP + UDP in the cytosol. UMP kinase (EC 2.7.4.14, 2.7.4.22, 2.7.4.4), encoded by k141_144_45 or k141_63_119 or k141_99_3 or (k141_63_119 and k141_99_3).
- GTP + Uridine → GDP + H+ + UMP in the cytosol. Uridine kinase (GTP:Uridine) (EC 2.7.1.48), encoded by k141_33_42 or k141_80_59.
- 2 ATP + H+ → P1,P4-Bis(5'-adenosyl) tetraphosphate + Diphosphate in the cytosol. Ap4A synthetase (EC 2.7.7), encoded by k141_143_16 or k141_155_73.
- P1,P4-Bis(5'-adenosyl) tetraphosphate + H2O → 2 ADP + 2 H+ in the cytosol. Ap4A hydrolase (EC 3.6.1.41), no gene assigned.
- ATP + H2O + H+ → ITP + Ammonium in the cytosol. ATP amine hydrolysis (spontaneous) (EC 3.5.4.17, 3.5.4.18), spontaneous (no gene).
- AMP + ITP ⇌ ADP + IDP in the cytosol. Adentylate kinase (ITP), encoded by k141_90_6.
- H2O + ITP → H+ + IDP + Phosphate in the cytosol. Nucleoside-triphosphatase (ITP) (EC 3.6.1.5), encoded by k141_63_109.
- H2O + ITP → H+ + IMP + Diphosphate in the cytosol. Nucleoside triphosphate pyrophosphorylase (itp) (EC 3.6.1.-, 3.6.1.8, 3.6.1.9), encoded by k141_81_45 or k141_88_55.
- Cytosine + H2O + H+ → Ammonium + Uracil in the cytosol. Cytosine deaminase (EC 3.5.4.1), encoded by k141_63_127.
- ATP + CMP ⇌ ADP + CDP in the cytosol. Cytidylate kinase (CMP) (EC 2.7.4.14, 2.7.4.25), encoded by k141_144_45 or k141_99_3.
- ATP + CDP ⇌ ADP + CTP in the cytosol. Nucleoside-diphosphate kinase (ATP:CDP) (EC 2.7.4.6), encoded by k141_159_21 or k141_90_6.
- CTP + H2O → CDP + H+ + Phosphate in the cytosol. Nucleoside-triphosphatase (CTP) (EC 3.6.1.15, 3.6.1.5), encoded by k141_63_109.
- CDP + H+ + Phosphoenolpyruvate → CTP + Pyruvate in the cytosol. Pyruvate kinase(4) (EC 2.7.1.40), encoded by k141_28_34.
- CTP + H2O → CMP + H+ + Diphosphate in the cytosol. Nucleoside triphosphate pyrophosphorylase (ctp) (EC 3.6.1.65, 3.6.1.8, 3.6.1.9), encoded by k141_131_21 or k141_81_45.
- CTP + Reduced thioredoxin → DCTP + H2O + Oxidized thioredoxin in the cytosol. Ribonucleoside triphosphate reductase  CTP (EC 1.17.4.2), encoded by k141_125_49 or k141_63_143.
- DCTP + H2O + H+ → DUTP + Ammonium in the cytosol. DCTP deaminase (EC 3.5.4.13), encoded by k141_144_31.
- DUTP + H2O → DUMP + H+ + Diphosphate in the cytosol. DUTP diphosphatase (EC 3.6.1.-, 3.6.1.23, 3.6.1.9), encoded by k141_126_79 or k141_81_45.
- DUMP + H2O → Deoxyuridine + Phosphate in the cytosol. 5'-nucleotidase (dUMP) (EC 3.1.3.5, 3.1.3.89), encoded by k141_33_12 or k141_36_16.
- ATP + Deoxyuridine → ADP + DUMP + H+ in the cytosol. Deoxyuridine kinase (ATP:Deoxyuridine) (EC 2.7.1.145, 2.7.1.21), encoded by k141_63_89.
- DUMP + 5,10-Methylenetetrahydrofolate → 7,8-Dihydrofolate + DTMP in the cytosol. Thymidylate synthase (EC 2.1.1.45), encoded by k141_99_17.
- ATP + DTMP ⇌ ADP + DTDP in the cytosol. DTMP kinase (EC 2.7.4.12, 2.7.4.13, 2.7.4.9), no gene assigned.
- ATP + DTDP ⇌ ADP + DTTP in the cytosol. Nucleoside-diphosphate kinase (ATP:dTDP) (EC 2.7.4.6), encoded by k141_159_21 or k141_90_6.
- DTTP + H2O → DTMP + H+ + Diphosphate in the cytosol. Nucleoside triphosphate pyrophosphorylase (dttp) (EC 3.6.1.19, 3.6.1.9), encoded by k141_152_16 or k141_81_45.
- DTMP + H2O → Phosphate + Thymidine in the cytosol. 5'-nucleotidase (dTMP) (EC 3.1.3.35, 3.1.3.5, 3.1.3.89), encoded by k141_33_12 or k141_36_16.
- ATP + Thymidine → ADP + DTMP + H+ in the cytosol. Thymidine kinase (ATP:thymidine) (EC 2.7.1.145, 2.7.1.21), encoded by k141_63_89.
- ATP + DUMP ⇌ ADP + DUDP in the cytosol. Uridylate kinase (dUMP) (EC 2.7.4.13, 2.7.4.4, 2.7.4.9), encoded by k141_39_76 or k141_63_119 or k141_99_3.
- ATP + DUDP ⇌ ADP + DUTP in the cytosol. Nucleoside-diphosphate kinase (ATP:dUDP) (EC 2.7.4.6), encoded by k141_159_21 or k141_90_6.
- ATP + DCDP ⇌ ADP + DCTP in the cytosol. Nucleoside-diphosphate kinase (ATP:dCDP) (EC 2.7.4.6), encoded by k141_159_21 or k141_90_6.
- DCTP + H2O → DCMP + H+ + Diphosphate in the cytosol. Nucleoside triphosphate pyrophosphorylase (dctp) (EC 3.6.1.12, 3.6.1.65, 3.6.1.9), encoded by k141_131_21 or k141_81_45.
- ATP + DCMP ⇌ ADP + DCDP in the cytosol. Cytidylate kinase (dCMP) (EC 2.7.4.13, 2.7.4.14, 2.7.4.25), encoded by k141_99_3.
- DCMP + H2O → Deoxycytidine + Phosphate in the cytosol. 5'-nucleotidase (dCMP) (EC 3.1.3.5, 3.1.3.89), encoded by k141_33_12 or k141_36_16.
- Deoxycytidine + H2O + H+ → Deoxyuridine + Ammonium in the cytosol. Deoxycytidine deaminase (EC 3.5.4.5), encoded by k141_144_31.
- CTP + Flavodoxin (reduced) - obsolete → DCTP + Flavodoxin (oxidized) - obsolete + H2O in the cytosol. Ribonucleoside-triphosphate reductase (CTP) (flavodoxin), encoded by k141_125_49 or (k141_125_49 and k141_39_152) or (k141_125_49 and k141_48_32).
- CDP + Reduced thioredoxin → DCDP + H2O + Oxidized thioredoxin in the cytosol. Ribonucleoside-diphosphate reductase (CDP) (EC 1.17.4.1), encoded by k141_121_30 or k141_20_10 or k141_63_143 or k141_63_201 or k141_80_20 or (k141_121_30 and k141_63_143) or (k141_121_30 and k141_80_20).
- 2 GTP → Cyclic diguanosine monophosphate + 2 Diphosphate in the cytosol. Diguanylate cyclase, encoded by k141_127_2 or k141_142_2 or k141_158_13 or k141_88_22 or k141_9_9.
- GTP + 2 H2O → GMP + 2 H+ + 2 Phosphate in the cytosol. GTP diphosphohydrolase (EC 3.6.1.5), encoded by k141_36_10.
- GTP + H2O + H+ → Ammonium + XTP in the cytosol. GTP amine hydrolysis (spontaneous), spontaneous (no gene).
- H2O + XTP → H+ + Diphosphate + Xanthosine 5'-phosphate in the cytosol. Nucleoside triphosphate pyrophosphorylase (xtp) (EC 3.6.1.-, 3.6.1.66), encoded by k141_81_45 or k141_88_55.
- GTP → 3',5'-Cyclic GMP + Diphosphate in the cytosol. Guanylate cyclase (EC 4.6.1.1, 4.6.1.2), encoded by k141_48_39.
- 3',5'-Cyclic GMP + H2O → GMP + H+ in the cytosol. 3',5'-cyclic-nucleotide phosphodiesterase (EC 3.1.4.17, 3.1.4.35), encoded by k141_110_98.
- 5-Phosphoguanylyl(3->5)guanosine + H2O → 2 GMP + H+ in the cytosol. Linear diguanylate phosphodiesterase, no gene assigned.
- ATP + GDP ⇌ ADP + GTP in the cytosol. Nucleoside-diphosphate kinase (ATP:GDP) (EC 2.7.4.6), encoded by k141_159_21 or k141_90_6.
- ATP + UDP ⇌ ADP + UTP in the cytosol. Nucleoside-diphosphate kinase (ATP:UDP) (EC 2.7.4.6), encoded by k141_159_21 or k141_90_6.
- H2O + UTP → H+ + Diphosphate + UMP in the cytosol. Nucleoside triphosphate pyrophosphorylase (utp) (EC 3.6.1.8, 3.6.1.9), encoded by k141_152_16 or k141_81_45.
- Reduced thioredoxin + UTP → DUTP + H2O + Oxidized thioredoxin in the cytosol. Ribonucleoside triphosphate reductase  UTP (EC 1.17.4.2), encoded by k141_125_49 or k141_63_143.
- Flavodoxin (reduced) - obsolete + UTP → DUTP + Flavodoxin (oxidized) - obsolete + H2O in the cytosol. Ribonucleoside-triphosphate reductase (UTP) (flavodoxin), encoded by k141_125_49 or (k141_125_49 and k141_39_152) or (k141_125_49 and k141_48_32).
- ATP + H+ + Nicotinate D-ribonucleotide ⇌ Deamino-NAD+ + Diphosphate in the cytosol. Nicotinate-nucleotide adenylyltransferase (EC 2.7.7.1, 2.7.7.18), encoded by k141_125_32.
- H2O + Xanthosine 5'-phosphate → Phosphate + Xanthosine in the periplasm. 5'-nucleotidase (XMP) (EC 3.1.3.5), encoded by k141_33_12.
- DIMP C10H12N4O7P + H2O → Deoxyinosine + Phosphate in the periplasm. 5'-nucleotidase (dIMP) (periplasm), encoded by k141_33_12.
- DUMP + H2O → Deoxyuridine + Phosphate in the periplasm. 5'-nucleotidase (dUMP) (EC 3.1.3.5, 3.1.3.89), encoded by k141_33_12.
- H2O + UMP → Phosphate + Uridine in the periplasm. 5'-nucleotidase (UMP) (EC 3.1.3.5), encoded by k141_33_12 or k141_88_62.
- DCMP + H2O → Deoxycytidine + Phosphate in the periplasm. 5'-nucleotidase (dCMP) (EC 3.1.3.5, 3.1.3.89), encoded by k141_33_12.
- CMP + H2O → Cytidine + Phosphate in the cytosol. 5'-nucleotidase (CMP) (EC 3.1.3.5, 3.1.3.91), encoded by k141_33_12 or k141_36_16.
- ATP + Cytidine → ADP + CMP + H+ in the cytosol. ATP:cytidine 5'-phosphotransferase (EC 2.7.1.213, 2.7.1.48), encoded by k141_33_42 or k141_80_59.
- Cytidine + GTP → CMP + GDP + H+ in the cytosol. Cytidine kinase (GTP) (EC 2.7.1.213, 2.7.1.48), encoded by k141_33_42 or k141_80_59.
- DTMP + H2O → Phosphate + Thymidine in the periplasm. 5'-nucleotidase (dTMP) (EC 3.1.3.35, 3.1.3.5, 3.1.3.89), encoded by k141_33_12.
- DAMP + H2O → Deoxyadenosine + Phosphate in the periplasm. 5'-nucleotidase (dAMP) (EC 3.1.3.5, 3.1.3.89), encoded by k141_33_12.
- AMP + H2O → Adenosine + Phosphate in the cytosol. 5'-nucleotidase (AMP) (EC 3.1.3.5), encoded by k141_33_12 or k141_36_16.
- Adenosine + H2O + H+ → Inosine + Ammonium in the cytosol. Adenosine deaminase (EC 3.5.4.4), encoded by k141_63_127.
- Adenosine + ATP → ADP + AMP + H+ in the cytosol. Adenosine kinase (EC 2.7.1.20, 2.7.1.74), encoded by k141_102_40 or k141_90_6.
- DGMP + H2O → Deoxyguanosine + Phosphate in the periplasm. 5'-nucleotidase (dGMP) (EC 3.1.3.5, 3.1.3.89), encoded by k141_33_12.
- GTP + H2O → GDP + H+ + Phosphate in the cytosol. Nucleoside-triphosphatase (GTP) (EC 3.6.1.15, 3.6.1.5, 3.6.5.1, 3.6.5.2, 3.6.5.3, 3.6.5.4, 3.6.5.5, 3.6.5.6), encoded by k141_126_25 or k141_36_46 or k141_40_51 or k141_63_101 or k141_63_109 or (k141_40_51 and k141_40_63 and k141_63_179 and k141_88_55).
- GTP + H2O → GMP + H+ + Diphosphate in the cytosol. Nucleoside triphosphate pyrophosphorylase (gtp) (EC 3.6.1.-, 3.6.1.8, 3.6.1.9), encoded by k141_102_78 or k141_81_45.
- ATP + H2O → AMP + H+ + Diphosphate in the cytosol. Nucleoside triphosphate pyrophosphorylase (atp) (EC 3.6.1.8, 3.6.1.9), encoded by k141_81_45.
- GTP + H2O → Guanosine + Inorganic triphosphate in the cytosol. Nucleoside triphosphate tripolyhydrolase, encoded by k141_126_69.
- H+ + Phosphoenolpyruvate + UDP → Pyruvate + UTP in the cytosol. Pyruvate kinase(2) (EC 2.7.1.40), encoded by k141_28_34.
- GDP + H+ + Phosphoenolpyruvate → GTP + Pyruvate in the cytosol. Pyruvate kinase(3) (EC 2.7.1.40), encoded by k141_28_34.
- ADP + Reduced thioredoxin → DADP + H2O + Oxidized thioredoxin in the cytosol. Ribonucleoside-diphosphate reductase (ADP) (EC 1.17.4.1), encoded by k141_121_30 or k141_20_10 or k141_63_143 or k141_63_201 or k141_80_20 or (k141_121_30 and k141_63_143) or (k141_121_30 and k141_80_20).
- ATP + DAMP ⇌ ADP + DADP in the cytosol. Deoxyadenylate kinase (EC 2.7.4.11, 2.7.4.13, 2.7.4.3), encoded by k141_90_6.
- ATP + DADP ⇌ ADP + DATP in the cytosol. Nucleoside-diphosphate kinase (ATP:dADP) (EC 2.7.4.6), encoded by k141_159_21 or k141_90_6.
- DATP + H2O + H+ → DITP(4-) + Ammonium in the cytosol. DATP amine hydrolysis (spontaneous), spontaneous (no gene).
- DITP(4-) + H2O → DIMP C10H12N4O7P + H+ + Diphosphate in the cytosol. Nucleoside triphosphate pyrophosphorylase (ditp) (EC 3.6.1.-, 3.6.1.66), encoded by k141_81_45 or k141_88_55.
- DIMP C10H12N4O7P + H2O → Deoxyinosine + Phosphate in the cytosol. 5'-nucleotidase (dIMP), encoded by k141_36_16.
- DATP + H2O → DAMP + H+ + Diphosphate in the cytosol. Nucleoside triphosphate pyrophosphorylase (datp) (EC 3.6.1.19, 3.6.1.9), encoded by k141_81_45.
- DAMP + H2O → Deoxyadenosine + Phosphate in the cytosol. 5'-nucleotidase (dAMP) (EC 3.1.3.5, 3.1.3.89), encoded by k141_33_12 or k141_36_16.
- Deoxyadenosine + H2O + H+ → Deoxyinosine + Ammonium in the cytosol. Deoxyadenosine deaminase (EC 3.5.4.4), encoded by k141_63_127.
- GDP + Reduced thioredoxin → DGDP + H2O + Oxidized thioredoxin in the cytosol. Ribonucleoside-diphosphate reductase (GDP) (EC 1.17.4.1), encoded by k141_121_30 or k141_20_10 or k141_63_143 or k141_63_201 or k141_80_20 or (k141_121_30 and k141_63_143) or (k141_121_30 and k141_80_20).
- ATP + DGMP ⇌ ADP + DGDP in the cytosol. Deoxyguanylate kinase (dGMP:ATP) (EC 2.7.4.12, 2.7.4.13, 2.7.4.8), encoded by k141_125_33.
- ATP + DGDP ⇌ ADP + DGTP in the cytosol. Nucleoside-diphosphate kinase (ATP:dGDP) (EC 2.7.4.6), encoded by k141_159_21 or k141_90_6.
- DGTP + H2O → DGMP + H+ + Diphosphate in the cytosol. Nucleoside triphosphate pyrophosphorylase (dgtp) (EC 3.6.1.-, 3.6.1.19, 3.6.1.9), encoded by k141_102_78 or k141_81_45.
- DGMP + H2O → Deoxyguanosine + Phosphate in the cytosol. 5'-nucleotidase (dGMP) (EC 3.1.3.5, 3.1.3.89), encoded by k141_33_12 or k141_36_16.
- DGTP + H2O → Deoxyguanosine + Inorganic triphosphate in the cytosol. Nucleoside triphosphate tripolyhydrolase (EC 3.1.5.1), encoded by k141_126_69.
- Reduced thioredoxin + UDP → DUDP + H2O + Oxidized thioredoxin in the cytosol. Ribonucleoside-diphosphate reductase (UDP) (EC 1.17.4.1), encoded by k141_121_30 or k141_20_10 or k141_63_143 or k141_63_201 or k141_80_20 or (k141_121_30 and k141_63_143) or (k141_121_30 and k141_80_20).
- ATP + Reduced thioredoxin → DATP + H2O + Oxidized thioredoxin in the cytosol. Ribonucleoside triphosphate reductase  ATP (EC 1.17.4.2), encoded by k141_125_49 or k141_63_143.
- ATP + Flavodoxin (reduced) - obsolete → DATP + Flavodoxin (oxidized) - obsolete + H2O in the cytosol. Ribonucleoside-triphosphate reductase (ATP) (flavodoxin), encoded by k141_125_49 or (k141_125_49 and k141_39_152) or (k141_125_49 and k141_48_32).
- GTP + Reduced thioredoxin → DGTP + H2O + Oxidized thioredoxin in the cytosol. Ribonucleoside triphosphate reductase  GTP (EC 1.17.4.2), encoded by k141_125_49 or k141_63_143.
- Flavodoxin (reduced) - obsolete + GTP → DGTP + Flavodoxin (oxidized) - obsolete + H2O in the cytosol. Ribonucleoside-triphosphate reductase (GTP) (flavodoxin), encoded by k141_125_49 or (k141_125_49 and k141_39_152) or (k141_125_49 and k141_48_32).